Pathway: RNA polymerase - Wolbachia endosymbiont of Drosophila melanogaster
KEGG pathway wol03020
Organism: Wolbachia endosymbiont of Drosophila melanogaster (Prokaryotes > Bacteria > Alphaproteobacteria > Wolbachia)
Derived from the reference map by orthology, which does not show that the pathway is active here.
Class: Genetic Information Processing > Transcription

[Genes]
* rpoBC (WD_0024): DNA-directed RNA polymerase, beta/beta' subunits [K13797; EC 2.7.7.6]
* rpoA (WD_0658): DNA-directed RNA polymerase, alpha subunit [K03040; EC 2.7.7.6]
* rpoZ (WD_1303): DNA-directed RNA polymerase, omega subunit [K03060; EC 2.7.7.6]
